Lactobacillus acidophilus La-14 (Tjmoutinho/Lactobacillus): Pentose phosphate pathway
Organism: Lactobacillus acidophilus
16 reactions and 17 genes.
The model file names no subsystems; reactions are grouped by the subsystem or pathway that their identifiers have in BiGG, VMH, KEGG or MetaCyc, so a group may be only a fragment of its pathway.

1. beta-D-Glucose:NAD+ 1-oxoreductase, EC 1.1.1.118, 1.1.1.47
   NAD + beta-D-Glucose <=> NADH + H+ + Gluconolactone  (cytosol)
   Genes: 1314884_._3_._peg_._1054 or 1314884_._3_._peg_._1054

2. beta-D-Glucose:NADP+ 1-oxoreductase, EC 1.1.1.119, 1.1.1.47
   NADP + beta-D-Glucose <=> NADPH + H+ + Gluconolactone  (cytosol)
   Genes: 1314884_._3_._peg_._1054 or 1314884_._3_._peg_._1054

3. ATP:D-ribose 5-phosphotransferase, EC 2.7.1.15
   ATP + D-Ribose <=> ADP + H+ + ribose-5-phosphate  (cytosol)
   Genes: 1314884_._3_._peg_._1423 or 1314884_._3_._peg_._565

4. ATP:D-ribose-5-phosphate diphosphotransferase, EC 2.7.6.1
   ATP + ribose-5-phosphate <=> AMP + H+ + PRPP  (cytosol)
   Genes: 1314884_._3_._peg_._127 or 1314884_._3_._peg_._213

5. Sedoheptulose-7-phosphate:D-glyceraldehyde-3-phosphate glycolaldehyde transferase, EC 2.2.1.1
   Glyceraldehyde3-phosphate + Sedoheptulose7-phosphate <=> ribose-5-phosphate + D-Xylulose5-phosphate  (cytosol)
   Genes: 1314884_._3_._peg_._1428 or 1314884_._3_._peg_._1427

6. D-Ribose 1,5-phosphomutase, EC 5.4.2.2, 5.4.2.7
   Ribose 1-phosphate <=> ribose-5-phosphate  (cytosol)
   Genes: 1314884_._3_._peg_._1797

7. D-Ribulose-5-phosphate 3-epimerase, EC 5.1.3.1
   D-Ribulose5-phosphate <=> D-Xylulose5-phosphate  (cytosol)
   Genes: 1314884_._3_._peg_._1260

8. D-Xylulose 5-phosphate D-glyceraldehyde-3-phosphate-lyase (adding phosphate; acetyl-phosphate-forming), EC 4.1.2.22, 4.1.2.9
   Phosphate + D-Xylulose5-phosphate => H2O + Glyceraldehyde3-phosphate + Acetylphosphate  (cytosol)
   Genes: 1314884_._3_._peg_._578

9. 2-deoxy-D-ribose-5-phosphate acetaldehyde-lyase (D-glyceraldehyde-3-phosphate-forming), EC 4.1.2.4
   deoxyribose-5-phosphate <=> Acetaldehyde + Glyceraldehyde3-phosphate  (cytosol)
   Genes: 1314884_._3_._peg_._377

10. ATP:2-dehydro-3-deoxy-D-gluconate 6-phosphotransferase, EC 2.7.1.178, 2.7.1.45
   ATP + 2-keto-3-deoxygluconate <=> ADP + H+ + 2-Keto-3-deoxy-6-phosphogluconate  (cytosol)
   Genes: 1314884_._3_._peg_._1808

11. ATP:(R)-glycerate 2-phosphotransferase, EC 2.7.1.-, 2.7.1.165, 2.7.1.31
   ATP + Glycerate <=> ADP + H+ + 2-Phospho-D-glycerate  (cytosol)
   Genes: 1314884_._3_._peg_._966

12. Deoxyribokinase, EC 2.7.1.15
   ADP + H+ + deoxyribose-5-phosphate <=> ATP + Thyminose  (cytosol)
   Genes: 1314884_._3_._peg_._1423 or 1314884_._3_._peg_._565

13. ATP:D-Gluconate 6-phosphotransferase, EC 2.7.1.12
   ATP + GLCN <=> ADP + H+ + 6-Phospho-D-gluconate  (cytosol)
   Genes: 1314884_._3_._peg_._341 or 1314884_._3_._peg_._341

14. 6-Phospho-D-gluconate:NADP+ 2-oxidoreductase (decarboxylating), EC 1.1.1.351, 1.1.1.44
   NADP + 6-Phospho-D-gluconate => NADPH + CO2 + D-Ribulose5-phosphate  (cytosol)
   Genes: 1314884_._3_._peg_._1896

15. beta-D-Glucose-6-phosphate:NADP+ 1-oxoreductase, EC 1.1.1.49
   NADP + beta-D-Glucose 6-phosphate <=> NADPH + H+ + 6-phospho-D-glucono-1-5-lactone  (cytosol)
   Genes: 1314884_._3_._peg_._398

16. 6-Phospho-D-glucono-1,5-lactone lactonohydrolase, EC 3.1.1.31
   H2O + 6-phospho-D-glucono-1-5-lactone => H+ + 6-Phospho-D-gluconate  (cytosol)
   Genes: 1314884_._3_._peg_._629

Genes: 1314884_._3_._peg_._1054, 1314884_._3_._peg_._1423, 1314884_._3_._peg_._565, 1314884_._3_._peg_._1808, 1314884_._3_._peg_._1260, 1314884_._3_._peg_._966, 1314884_._3_._peg_._629, 1314884_._3_._peg_._377, 1314884_._3_._peg_._127, 1314884_._3_._peg_._213, 1314884_._3_._peg_._1896, 1314884_._3_._peg_._578, 1314884_._3_._peg_._1428, 1314884_._3_._peg_._1427, 1314884_._3_._peg_._341, 1314884_._3_._peg_._398, 1314884_._3_._peg_._1797